Cardiolipin Biosynthesis CL(a-15:0/17:0/18:2(9Z,11Z)/24:0) (SMP0224454)

Organism: Homo sapiens
Category: Metabolite Pathway / Metabolic

Reactions among these elements
1. Dihydroxyacetone phosphate + NADH => Glycerol 3-phosphate + NAD; catalyst: Glycerol-3-phosphate dehydrogenase [NAD(+)], cytoplasmic (GPD1)

Proteins
Glycerol-3-phosphate dehydrogenase [NAD(+)], cytoplasmic (GPD1, P21695); 1-Acyl-sn-glycerol-3-phosphate acyltransferase epsilon (AGPAT5, Q9NUQ2); Phosphatidate cytidylyltransferase 2 (CDS2, O95674); CDP-diacylglycerol--glycerol-3-phosphate 3-phosphatidyltransferase, mitochondrial (PGS1, Q32NB8); Phosphatidylglycerophosphatase and protein-tyrosine phosphatase 1 (PTPMT1, Q8WUK0); Glycerol-3-phosphate acyltransferase

Genes in the diagram
GPAM

Metabolites
Anteisopentadecanoyl-CoA; Coenzyme A; Cytidine monophosphate; Cytidine triphosphate; Dihydroxyacetone phosphate; Glycerol 3-phosphate; Heptadecanoyl-CoA; Hydrogen Ion; NAD; NADH; PG(16:0/16:0); Phosphate; Pyrophosphate; Water

Description
Cardiolipin (CL) is an important component of the inner mitochondrial membrane where it constitutes about 20% of the total lipid composition. It is essential for the optimal function of numerous enzymes that are involved in mitochondrial energy metabolism (Wikipedia). Cardiolipin biosynthesis occurs mainly in the mitochondria, but there also exists an alternative synthesis route for CDP-diacylglycerol that takes place in the endoplasmic reticulum. This second route may supplement this pathway. All membrane-localized enzymes are coloured dark green in the image. First, dihydroxyacetone phosphate (or glycerone phosphate) from glycolysis is used by the cytosolic enzyme glycerol-3-phosphate dehydrogenase [NAD(+)] to synthesize sn-glycerol 3-phosphate. Second, the mitochondrial outer membrane enzyme glycerol-3-phosphate acyltransferase esterifies an acyl-group to the sn-1 position of sn-glycerol 3-phosphate to form 1-acyl-sn-glycerol 3-phosphate (lysophosphatidic acid or LPA). Third, the enzyme 1-acyl-sn-glycerol-3-phosphate acyltransferase converts LPA into phosphatidic acid (PA or 1,2-diacyl-sn-glycerol 3-phosphate) by esterifying an acyl-group to the sn-2 position of the glycerol backbone. PA is then transferred to the inner mitochondrial membrane to continue cardiolipin synthesis. Fourth, magnesium-dependent phosphatidate cytidylyltransferase catalyzes the conversion of PA into CDP-diacylglycerol. Fifth, CDP-diacylglycerol--glycerol-3-phosphate 3-phosphatidyltransferase synthesizes phosphatidylglycerophosphate (PGP). Sixth, phosphatidylglycerophosphatase and protein-tyrosine phosphatase dephosphorylates PGP to form phosphatidylglycerol (PG). Last, cardiolipin synthase catalyzes the synthesis of cardiolipin by transferring a phosphatidyl group from a second CDP-diacylglycerol to PG. It requires a divalent metal cation cofactor.

References
PMID 16678169, PMID 21173190, PMID 22409430, PMID 16460752, PMID 24549054, PMID 7772607, PMID 14702039, PMID 17974005